One subsystem of Lactobacillus buchneri DSM 20057 (Tjmoutinho/Lactobacillus), a genome-scale metabolic model of Lentilactobacillus buchneri DSM 20057: 11 reactions and 9 genes.
The model file names no subsystems; reactions are grouped by the subsystem or pathway that their identifiers have in BiGG, VMH, KEGG or MetaCyc, so a group may be only a fragment of its pathway.

1. CoA:apo-[acyl-carrier-protein] pantetheinephosphotransferase, EC 2.7.8.-, 2.7.8.7
   CoA + apo-ACP <-> Adenosine 3-5-bisphosphate + ACP  (cytosol)
   Genes: 1423728_._3_._peg_._1838

2. ATP:pantothenate 4'-phosphotransferase, EC 2.7.1.33
   ATP + PAN <-> ADP + H+ + 4-phosphopantothenate  (cytosol)
   Genes: 1423728_._3_._peg_._1516 or 1423728_._3_._peg_._1516

3. (R)-4'-Phosphopantothenate:L-cysteine ligase, EC 6.3.2.5
   CTP + L-Cysteine + 4-phosphopantothenate -> PPi + CMP + 2 H+ + (R)-4'-Phosphopantothenoyl-L-cysteine  (cytosol)
   Genes: 1423728_._3_._peg_._143

4. ATP:pantothenate 4'-phosphotransferase, EC 2.7.1.33
   ATP + N-Pantothenoylcysteine <-> ADP + H+ + (R)-4'-Phosphopantothenoyl-L-cysteine  (cytosol)
   Genes: 1423728_._3_._peg_._1516

5. N-[(R)-4'-Phosphopantothenoyl]-L-cysteine carboxy-lyase, EC 4.1.1.36
   H+ + (R)-4'-Phosphopantothenoyl-L-cysteine -> CO2 + Phosphopantetheine  (cytosol)
   Genes: 1423728_._3_._peg_._143 and 1423728_._3_._peg_._143

6. ATP:pantetheine-4'-phosphate adenylyltransferase, EC 2.7.7.3
   ATP + Phosphopantetheine <-> PPi + Dephospho-CoA  (cytosol)
   Genes: 1423728_._3_._peg_._929

7. ATP:dephospho-CoA 3'-phosphotransferase, EC 2.7.1.24
   ATP + Dephospho-CoA -> ADP + CoA + H+  (cytosol)
   Genes: 1423728_._3_._peg_._2229

8. ATP:pantothenate 4'-phosphotransferase, EC 2.7.1.33, 2.7.1.34
   ATP + Pantetheine <-> ADP + H+ + Phosphopantetheine  (cytosol)
   Genes: 1423728_._3_._peg_._1516

9. (R)-4'-Phosphopantothenate:L-cysteine ligase, EC 6.3.2.5, 6.3.2.51
   ATP + L-Cysteine + 4-phosphopantothenate -> PPi + AMP + 2 H+ + (R)-4'-Phosphopantothenoyl-L-cysteine  (cytosol)
   Genes: 1423728_._3_._peg_._143

10. (R)-Pantoate:NADP+ 2-oxidoreductase, EC 1.1.1.169
   NADP + Pantoate <-> NADPH + H+ + 2-Dehydropantoate  (cytosol)
   Genes: (1423728_._3_._peg_._1787 or 1423728_._3_._peg_._248 or 1423728_._3_._peg_._793) or (1423728_._3_._peg_._1787 or 1423728_._3_._peg_._248 or 1423728_._3_._peg_._793)

11. 5,10-Methylenetetrahydrofolate:3-methyl-2-oxobutanoate hydroxymethyltransferase, EC 2.1.2.11
   H2O + 3-Methyl-2-oxobutanoate + 5-10-Methylenetetrahydrofolate <-> Tetrahydrofolate + 2-Dehydropantoate  (cytosol)
   Genes: 1423728_._3_._peg_._354

Subsystem: Pantothenate and CoA biosynthesis